Benzoate degradation in Ralstonia pickettii 12J
Subsystem of KBase model GCF_000020205.1, a genome-scale metabolic model of Ralstonia pickettii 12J. It holds 10 reactions and 14 genes.
The model file names no subsystems; reactions are grouped by the subsystem or pathway that their identifiers have in BiGG, VMH, KEGG or MetaCyc, so a group may be only a fragment of its pathway.

1. (S)-3-Hydroxybutanoyl-CoA:NADP+ oxidoreductase (rxn01452_c0), EC 1.1.1.157
   NADP + (S)-3-Hydroxybutyryl-CoA ⇌ NADPH + H+ + Acetoacetyl-CoA  (cytosol)
   Genes: RPIC_RS00435

2. benzoate 1,2-dioxygenase (rxn03897_c0), EC 1.14.12.10
   NADH + O2 + H+ + Benzoate → NAD + cis-1,2-dihydroxybenzoate  (cytosol)
   Genes: RPIC_RS06775 or RPIC_RS06770

3. (1R,6S)-1,6-dihydroxycyclohexa-2,4-diene-1-carboxylate:NAD+ oxidoreductase (decarboxylating) (rxn00584_c0), EC 1.3.1.25
   NAD + cis-1,2-dihydroxybenzoate → NADH + CO2 + Catechol  (cytosol)
   Genes: RPIC_RS06785

4. Catechol:oxygen 1,2-oxidoreductase(decyclizing) (rxn00588_c0), EC 1.13.11.1
   O2 + Catechol → 2 H+ + cis,cis-Muconate  (cytosol)
   Genes: RPIC_RS06765

5. Protocatechuate:oxygen 3,4-oxidoreductase (decyclizing) (rxn01192_c0), EC 1.13.11.3
   O2 + Protocatechuate → 2 H+ + 3-Carboxy-cis,cis-muconate  (cytosol)
   Genes: RPIC_RS06550 or RPIC_RS06545

6. 2-Carboxy-2,5-dihydro-5-oxofuran-2-acetate lyase (decyclizing) (rxn02369_c0), EC 5.5.1.2
   4-Carboxymuconolactone ⇌ H+ + 3-Carboxy-cis,cis-muconate  (cytosol)
   Genes: RPIC_RS12110

7. 4-Carboxymuconolactone carboxy-lyase (rxn02483_c0), EC 4.1.1.44
   H+ + 4-Carboxymuconolactone → CO2 + 3-oxoadipate-enol-lactone  (cytosol)
   Genes: RPIC_RS19340 and RPIC_RS12100 and RPIC_RS12210

8. 4-Carboxymethylbut-3-en-4-olide enol-lactonohydrolase (rxn02144_c0), EC 3.1.1.24
   H2O + 3-oxoadipate-enol-lactone → H+ + 3-Oxoadipate  (cytosol)
   Genes: RPIC_RS12105 and RPIC_RS00735

9. 4-oxalocrotonate tautomerase (rxn02788_c0), EC 5.3.2.-, 5.3.2.6
   2-Hydroxymuconate → 4-Oxalocrotonate  (cytosol)
   Genes: RPIC_RS22800

10. rxn03898 (rxn03898_c0), EC 1.14.12.10
   NADPH + O2 + H+ + Benzoate → NADP + cis-1,2-dihydroxybenzoate  (cytosol)
   Genes: RPIC_RS06775 or RPIC_RS06770

Genes: RPIC_RS00435, RPIC_RS06785, RPIC_RS06765, RPIC_RS06775, RPIC_RS06770, RPIC_RS06550, RPIC_RS06545, RPIC_RS19340, RPIC_RS12100, RPIC_RS12210, RPIC_RS12110, RPIC_RS12105, RPIC_RS00735, RPIC_RS22800